blankName (saracardoso/Metabolic_Models): Transport reactions (part 5 of 21)
Organism: Homo sapiens
4034 reactions and 586 genes.

677. MAR05684
   cysteine [cytosol] + Na+ [extracellular] + phenylalanine [extracellular] => cysteine [extracellular] + Na+ [cytosol] + phenylalanine [cytosol]
   Genes: SLC7A6
   Evidence: PMID 14770309, 14770310

678. MAR05713
   cysteine [extracellular] + Na+ [extracellular] + phenylalanine [cytosol] => cysteine [cytosol] + Na+ [cytosol] + phenylalanine [extracellular]
   Genes: SLC7A6
   Evidence: PMID 14770309, 14770310

679. MAR05699
   cysteine [cytosol] + Na+ [extracellular] + tyrosine [extracellular] => cysteine [extracellular] + Na+ [cytosol] + tyrosine [cytosol]
   Genes: SLC7A6
   Evidence: PMID 14770309, 14770310

680. MAR05714
   cysteine [extracellular] + Na+ [extracellular] + tyrosine [cytosol] => cysteine [cytosol] + Na+ [cytosol] + tyrosine [extracellular]
   Genes: SLC7A6
   Evidence: PMID 14770309, 14770310

681. MAR05730
   cysteine [cytosol] + leucine [extracellular] + Na+ [extracellular] => cysteine [extracellular] + leucine [cytosol] + Na+ [cytosol]
   Genes: SLC7A6
   Evidence: PMID 14770309, 14770310

682. MAR05715
   cysteine [extracellular] + leucine [cytosol] + Na+ [extracellular] => cysteine [cytosol] + leucine [extracellular] + Na+ [cytosol]
   Genes: SLC7A6
   Evidence: PMID 14770309, 14770310

683. MAR05745
   cysteine [cytosol] + Na+ [extracellular] + proline [extracellular] => cysteine [extracellular] + Na+ [cytosol] + proline [cytosol]
   Genes: SLC7A6
   Evidence: PMID 14770309, 14770310

684. MAR05716
   cysteine [extracellular] + Na+ [extracellular] + proline [cytosol] => cysteine [cytosol] + Na+ [cytosol] + proline [extracellular]
   Genes: SLC7A6
   Evidence: PMID 14770309, 14770310

685. MAR05775
   cysteine [cytosol] + Na+ [extracellular] + valine [extracellular] => cysteine [extracellular] + Na+ [cytosol] + valine [cytosol]
   Genes: SLC7A6
   Evidence: PMID 14770309, 14770310

686. MAR05718
   cysteine [extracellular] + Na+ [extracellular] + valine [cytosol] => cysteine [cytosol] + Na+ [cytosol] + valine [extracellular]
   Genes: SLC7A6
   Evidence: PMID 14770309, 14770310

687. MAR05790
   cysteine [cytosol] + Na+ [extracellular] + threonine [extracellular] => cysteine [extracellular] + Na+ [cytosol] + threonine [cytosol]
   Genes: SLC7A6 or SLC1A5 or SLC1A4
   Evidence: PMID 14770309, 14770310

688. MAR05719
   cysteine [extracellular] + Na+ [extracellular] + threonine [cytosol] => cysteine [cytosol] + Na+ [cytosol] + threonine [extracellular]
   Genes: SLC7A6 or SLC1A5 or SLC1A4 or SLC7A11
   Evidence: PMID 14770309, 14770310 Closed in the default model.

689. MAR05805
   cysteine [cytosol] + homoserine [extracellular] + Na+ [extracellular] => cysteine [extracellular] + homoserine [cytosol] + Na+ [cytosol]
   Genes: SLC7A6
   Evidence: PMID 14770309, 14770310

690. MAR05720
   cysteine [extracellular] + homoserine [cytosol] + Na+ [extracellular] => cysteine [cytosol] + homoserine [extracellular] + Na+ [cytosol]
   Genes: SLC7A6
   Evidence: PMID 14770309, 14770310

691. MAR05820
   cysteine [cytosol] + isoleucine [extracellular] + Na+ [extracellular] => cysteine [extracellular] + isoleucine [cytosol] + Na+ [cytosol]
   Genes: SLC7A6
   Evidence: PMID 14770309, 14770310

692. MAR05721
   cysteine [extracellular] + isoleucine [cytosol] + Na+ [extracellular] => cysteine [cytosol] + isoleucine [extracellular] + Na+ [cytosol]
   Genes: SLC7A6
   Evidence: PMID 14770309, 14770310

693. MAR05915
   cysteine [cytosol] + lysine [extracellular] => cysteine [extracellular] + lysine [cytosol]
   Genes: SLC7A9 and SLC7A6 and SLC3A1
   Evidence: PMID 14770309, 14770310 Closed in the default model.

694. MAR05867
   cysteine [extracellular] + lysine [cytosol] + Na+ [extracellular] => cysteine [cytosol] + lysine [extracellular] + Na+ [cytosol]
   Genes: SLC7A6
   Evidence: PMID 14770309, 14770310

695. MAR05947
   cysteine [cytosol] + ornithine [extracellular] => cysteine [extracellular] + ornithine [cytosol]
   Genes: SLC7A9 and SLC7A6 and SLC3A1
   Evidence: PMID 14770309, 14770310 Closed in the default model.

696. MAR05869
   cysteine [extracellular] + Na+ [extracellular] + ornithine [cytosol] => cysteine [cytosol] + Na+ [cytosol] + ornithine [extracellular]
   Genes: SLC7A6
   Evidence: PMID 14770309, 14770310

697. MAR05963
   cysteine [cytosol] + histidine [extracellular] => cysteine [extracellular] + histidine [cytosol]
   Genes: SLC7A9 and SLC7A6 and SLC3A1
   Evidence: PMID 14770309, 14770310 Closed in the default model.

698. MAR05870
   cysteine [extracellular] + histidine [cytosol] + Na+ [extracellular] => cysteine [cytosol] + histidine [extracellular] + Na+ [cytosol]
   Genes: SLC7A6
   Evidence: PMID 14770309, 14770310

699. MAR05121
   cysteine [cytosol] => cysteine [mitochondria]
   Evidence: PMID 911815, 12930836, 16288981

700. Transport of L-Cysteine with Symport of Sodium And Antiport of Proton by Snat5 Transporter (MAR06887)
   cysteine [extracellular] + H+ [cytosol] + Na+ [extracellular] <=> cysteine [cytosol] + H+ [extracellular] + Na+ [cytosol]
   Genes: SLC38A5
   Evidence: PMID 12845534, 4652039, 18195088

701. MAR05333
   histidine [extracellular] + Na+ [extracellular] => histidine [cytosol] + Na+ [cytosol]
   Genes: SLC38A2 or SLC38A4 or SLC6A14
   Evidence: PMID 10823827, 12845534 Closed in the default model.

702. MAR05070
   histidine [cytosol] => histidine [extracellular]
   Genes: (SLC7A8 and SLC3A2) or SLC7A2 or SLC7A5 or SLC36A1 or SLC7A1 or SLC43A1 or SLC7A7 or SLC7A3 or SLC43A2
   Evidence: PMID 14770310, 11004451, 15465786, 16082501, 17466261, 7718542, 10049700, 10072483, 10391915, 10574970, 11311135, 11389679, 11557028, 11564694, 11742812, 11827462, 12117417, 12824232, 14574404, 7690540, 9751058, 9759917, 12883891, 16288981, 1904693, 4424190, 6432599, 9868191 Closed in the default model.

703. MAR05335
   H+ [cytosol] + histidine [extracellular] + 2 Na+ [extracellular] => H+ [extracellular] + histidine [cytosol] + 2 Na+ [cytosol]
   Genes: SLC38A3 Closed in the default model.

704. MAR05580
   histidine [cytosol] + lysine [extracellular] <=> histidine [extracellular] + lysine [cytosol]
   Genes: SLC7A6 or SLC7A5
   Evidence: PMID 14770309, 14770310

705. MAR05585
   histidine [cytosol] + ornithine [extracellular] <=> histidine [extracellular] + ornithine [cytosol]
   Genes: SLC7A6 or SLC7A5
   Evidence: PMID 14770309, 14770310

706. MAR05955
   glycine [cytosol] + histidine [extracellular] => glycine [extracellular] + histidine [cytosol]
   Genes: SLC7A9 and SLC7A6 and SLC3A1
   Evidence: PMID 14770309, 14770310 Closed in the default model.

707. MAR05589
   glycine [extracellular] + Na+ [extracellular] + serine [cytosol] => glycine [cytosol] + Na+ [cytosol] + serine [extracellular]
   Genes: SLC7A6 or SLC7A5
   Evidence: PMID 14770309, 14770310

708. MAR05470
   glycine [cytosol] + threonine [extracellular] => glycine [extracellular] + threonine [cytosol]
   Genes: SLC7A5 or SLC7A10 or SLC3A2
   Evidence: PMID 14770309, 14770310 Closed in the default model.

709. MAR05590
   glycine [extracellular] + methionine [cytosol] + Na+ [extracellular] => glycine [cytosol] + methionine [extracellular] + Na+ [cytosol]
   Genes: SLC7A6 or SLC7A5
   Evidence: PMID 14770309, 14770310

710. MAR05632
   glycine [cytosol] + Na+ [extracellular] + serine [extracellular] => glycine [extracellular] + Na+ [cytosol] + serine [cytosol]
   Genes: SLC7A6 or SLC7A5
   Evidence: PMID 14770309, 14770310

711. MAR05591
   glycine [extracellular] + Na+ [extracellular] + tryptophan [cytosol] => glycine [cytosol] + Na+ [cytosol] + tryptophan [extracellular]
   Genes: SLC7A6 or SLC7A5
   Evidence: PMID 14770309, 14770310

712. MAR05647
   glycine [cytosol] + methionine [extracellular] + Na+ [extracellular] => glycine [extracellular] + methionine [cytosol] + Na+ [cytosol]
   Genes: SLC7A6 or SLC7A5
   Evidence: PMID 14770309, 14770310

713. MAR05592
   glycine [extracellular] + Na+ [extracellular] + phenylalanine [cytosol] => glycine [cytosol] + Na+ [cytosol] + phenylalanine [extracellular]
   Genes: SLC7A6 or SLC7A5
   Evidence: PMID 14770309, 14770310

714. MAR05662
   glycine [cytosol] + Na+ [extracellular] + tryptophan [extracellular] => glycine [extracellular] + Na+ [cytosol] + tryptophan [cytosol]
   Genes: SLC7A6 or SLC7A5
   Evidence: PMID 14770309, 14770310

715. MAR05593
   glycine [extracellular] + Na+ [extracellular] + tyrosine [cytosol] => glycine [cytosol] + Na+ [cytosol] + tyrosine [extracellular]
   Genes: SLC7A6 or SLC7A5
   Evidence: PMID 14770309, 14770310

716. MAR05677
   glycine [cytosol] + Na+ [extracellular] + phenylalanine [extracellular] => glycine [extracellular] + Na+ [cytosol] + phenylalanine [cytosol]
   Genes: SLC7A6
   Evidence: PMID 14770309, 14770310

717. MAR05595
   glycine [extracellular] + leucine [cytosol] + Na+ [extracellular] => glycine [cytosol] + leucine [extracellular] + Na+ [cytosol]
   Genes: SLC7A6 or SLC7A5
   Evidence: PMID 14770309, 14770310

718. MAR05692
   glycine [cytosol] + Na+ [extracellular] + tyrosine [extracellular] => glycine [extracellular] + Na+ [cytosol] + tyrosine [cytosol]
   Genes: SLC7A6
   Evidence: PMID 14770309, 14770310

719. MAR05596
   glycine [extracellular] + Na+ [extracellular] + proline [cytosol] => glycine [cytosol] + Na+ [cytosol] + proline [extracellular]
   Genes: SLC7A6 or SLC7A5
   Evidence: PMID 14770309, 14770310

720. MAR05722
   glycine [cytosol] + leucine [extracellular] + Na+ [extracellular] => glycine [extracellular] + leucine [cytosol] + Na+ [cytosol]
   Genes: SLC7A6
   Evidence: PMID 14770309, 14770310

721. MAR05598
   glycine [extracellular] + Na+ [extracellular] + valine [cytosol] => glycine [cytosol] + Na+ [cytosol] + valine [extracellular]
   Genes: SLC7A6 or SLC7A5
   Evidence: PMID 14770309, 14770310

722. MAR05737
   glycine [cytosol] + Na+ [extracellular] + proline [extracellular] => glycine [extracellular] + Na+ [cytosol] + proline [cytosol]
   Genes: SLC7A6
   Evidence: PMID 14770309, 14770310

723. MAR05599
   glycine [extracellular] + Na+ [extracellular] + threonine [cytosol] => glycine [cytosol] + Na+ [cytosol] + threonine [extracellular]
   Genes: SLC7A6 or SLC7A5
   Evidence: PMID 14770309, 14770310

724. MAR05767
   glycine [cytosol] + Na+ [extracellular] + valine [extracellular] => glycine [extracellular] + Na+ [cytosol] + valine [cytosol]
   Genes: SLC7A6
   Evidence: PMID 14770309, 14770310

725. MAR05600
   glycine [extracellular] + homoserine [cytosol] + Na+ [extracellular] => glycine [cytosol] + homoserine [extracellular] + Na+ [cytosol]
   Genes: SLC7A6 or SLC7A5
   Evidence: PMID 14770309, 14770310

726. MAR05782
   glycine [cytosol] + Na+ [extracellular] + threonine [extracellular] => glycine [extracellular] + Na+ [cytosol] + threonine [cytosol]
   Genes: SLC7A6
   Evidence: PMID 14770309, 14770310

727. MAR05601
   glycine [extracellular] + isoleucine [cytosol] + Na+ [extracellular] => glycine [cytosol] + isoleucine [extracellular] + Na+ [cytosol]
   Genes: SLC7A6 or SLC7A5
   Evidence: PMID 14770309, 14770310

728. MAR05797
   glycine [cytosol] + homoserine [extracellular] + Na+ [extracellular] => glycine [extracellular] + homoserine [cytosol] + Na+ [cytosol]
   Genes: SLC7A6
   Evidence: PMID 14770309, 14770310

729. MAR05827
   glycine [extracellular] + lysine [cytosol] + Na+ [extracellular] => glycine [cytosol] + lysine [extracellular] + Na+ [cytosol]
   Genes: SLC7A6
   Evidence: PMID 14770309, 14770310

730. MAR05812
   glycine [cytosol] + isoleucine [extracellular] + Na+ [extracellular] => glycine [extracellular] + isoleucine [cytosol] + Na+ [cytosol]
   Genes: SLC7A6
   Evidence: PMID 14770309, 14770310

731. MAR05829
   glycine [extracellular] + Na+ [extracellular] + ornithine [cytosol] => glycine [cytosol] + Na+ [cytosol] + ornithine [extracellular]
   Genes: SLC7A6
   Evidence: PMID 14770309, 14770310

732. MAR05907
   glycine [cytosol] + lysine [extracellular] => glycine [extracellular] + lysine [cytosol]
   Genes: SLC7A9 and SLC7A6 and SLC3A1
   Evidence: PMID 14770309, 14770310 Closed in the default model.

733. MAR05830
   glycine [extracellular] + histidine [cytosol] + Na+ [extracellular] => glycine [cytosol] + histidine [extracellular] + Na+ [cytosol]
   Genes: SLC7A6
   Evidence: PMID 14770309, 14770310

734. MAR05939
   glycine [cytosol] + ornithine [extracellular] => glycine [extracellular] + ornithine [cytosol]
   Genes: SLC7A9 and SLC7A6 and SLC3A1
   Evidence: PMID 14770309, 14770310 Closed in the default model.

735. MAR06371
   glycine [extracellular] + H+ [extracellular] => glycine [cytosol] + H+ [cytosol]
   Genes: SLC36A1 or SLC36A4 or SLC36A3 or SLC36A2
   Evidence: PMID 12748860 Closed in the default model.

736. MAR07644
   D-alanine [cytosol] + glycine [extracellular] <=> D-alanine [extracellular] + glycine [cytosol]
   Genes: SLC7A10 and SLC3A2

737. MAR07643
   D-alanine [cytosol] + glutamine [extracellular] <=> D-alanine [extracellular] + glutamine [cytosol]
   Genes: SLC7A10 and SLC3A2

738. MAR07645
   D-alanine [extracellular] + H+ [extracellular] => D-alanine [cytosol] + H+ [cytosol]
   Genes: SLC36A1 Closed in the default model.

739. MAR07646
   D-alanine [cytosol] => D-alanine [peroxisome]
   Genes: SLC36A1 Closed in the default model.

740. MAR09190
   D-alanine [extracellular] => D-alanine [cytosol]
   Genes: SLC7A10 and SLC3A2

741. MAR05724
   glutamine [cytosol] + leucine [extracellular] + Na+ [extracellular] => glutamine [extracellular] + leucine [cytosol] + Na+ [cytosol]
   Genes: SLC7A6
   Evidence: PMID 14770309, 14770310

742. MAR05625
   glutamine [extracellular] + leucine [cytosol] + Na+ [extracellular] => glutamine [cytosol] + leucine [extracellular] + Na+ [cytosol]
   Genes: SLC7A6 or SLC7A5
   Evidence: PMID 14770309, 14770310

743. MAR05739
   glutamine [cytosol] + Na+ [extracellular] + proline [extracellular] => glutamine [extracellular] + Na+ [cytosol] + proline [cytosol]
   Genes: SLC7A6
   Evidence: PMID 14770309, 14770310

744. MAR05626
   glutamine [extracellular] + Na+ [extracellular] + proline [cytosol] => glutamine [cytosol] + Na+ [cytosol] + proline [extracellular]
   Genes: SLC7A6 or SLC7A5
   Evidence: PMID 14770309, 14770310

745. MAR05769
   glutamine [cytosol] + Na+ [extracellular] + valine [extracellular] => glutamine [extracellular] + Na+ [cytosol] + valine [cytosol]
   Genes: SLC7A6
   Evidence: PMID 14770309, 14770310

746. MAR05628
   glutamine [extracellular] + Na+ [extracellular] + valine [cytosol] => glutamine [cytosol] + Na+ [cytosol] + valine [extracellular]
   Genes: SLC7A6 or SLC7A5
   Evidence: PMID 14770309, 14770310

747. MAR05784
   glutamine [cytosol] + Na+ [extracellular] + threonine [extracellular] => glutamine [extracellular] + Na+ [cytosol] + threonine [cytosol]
   Genes: SLC7A6 or SLC1A5
   Evidence: PMID 14770309, 14770310

748. MAR05629
   glutamine [extracellular] + Na+ [extracellular] + threonine [cytosol] => glutamine [cytosol] + Na+ [cytosol] + threonine [extracellular]
   Genes: SLC7A6 or SLC1A5
   Evidence: PMID 14770309, 14770310

749. MAR05799
   glutamine [cytosol] + homoserine [extracellular] + Na+ [extracellular] => glutamine [extracellular] + homoserine [cytosol] + Na+ [cytosol]
   Genes: SLC7A6
   Evidence: PMID 14770309, 14770310

750. MAR05630
   glutamine [extracellular] + homoserine [cytosol] + Na+ [extracellular] => glutamine [cytosol] + homoserine [extracellular] + Na+ [cytosol]
   Genes: SLC7A6 or SLC7A5
   Evidence: PMID 14770309, 14770310

751. MAR05814
   glutamine [cytosol] + isoleucine [extracellular] + Na+ [extracellular] => glutamine [extracellular] + isoleucine [cytosol] + Na+ [cytosol]
   Genes: SLC7A6
   Evidence: PMID 14770309, 14770310

752. MAR05631
   glutamine [extracellular] + isoleucine [cytosol] + Na+ [extracellular] => glutamine [cytosol] + isoleucine [extracellular] + Na+ [cytosol]
   Genes: SLC7A6 or SLC7A5
   Evidence: PMID 14770309, 14770310

753. MAR05909
   glutamine [cytosol] + lysine [extracellular] => glutamine [extracellular] + lysine [cytosol]
   Genes: SLC7A9 and SLC7A6 and SLC3A1
   Evidence: PMID 14770309, 14770310 Closed in the default model.

754. MAR05837
   glutamine [extracellular] + lysine [cytosol] + Na+ [extracellular] => glutamine [cytosol] + lysine [extracellular] + Na+ [cytosol]
   Genes: SLC7A6
   Evidence: PMID 14770309, 14770310

755. MAR05941
   glutamine [cytosol] + ornithine [extracellular] => glutamine [extracellular] + ornithine [cytosol]
   Genes: SLC7A9 and SLC7A6 and SLC3A1
   Evidence: PMID 14770309, 14770310 Closed in the default model.

756. MAR05839
   glutamine [extracellular] + Na+ [extracellular] + ornithine [cytosol] => glutamine [cytosol] + Na+ [cytosol] + ornithine [extracellular]
   Genes: SLC7A6
   Evidence: PMID 14770309, 14770310

757. MAR05957
   glutamine [cytosol] + histidine [extracellular] => glutamine [extracellular] + histidine [cytosol]
   Genes: SLC7A9 and SLC7A6 and SLC3A1
   Evidence: PMID 14770309, 14770310 Closed in the default model.

758. MAR05840
   glutamine [extracellular] + histidine [cytosol] + Na+ [extracellular] => glutamine [cytosol] + histidine [extracellular] + Na+ [cytosol]
   Genes: SLC7A6
   Evidence: PMID 14770309, 14770310

759. MAR08733
   D-serine [cytosol] + glutamine [extracellular] <=> D-serine [extracellular] + glutamine [cytosol]
   Genes: SLC7A10 and SLC3A2

760. MAR08734
   D-serine [cytosol] + glycine [extracellular] <=> D-serine [extracellular] + glycine [cytosol]
   Genes: SLC7A10 and SLC3A2

761. MAR09191
   D-serine [extracellular] => D-serine [cytosol]
   Genes: SLC7A10 and SLC3A2

762. MAR07737
   ATP [cytosol] + 3 glycine [cytosol] + H2O [cytosol] => ADP [cytosol] + 3 glycine [extracellular] + H+ [cytosol] + Pi [cytosol]
   Genes: SLC32A1 Closed in the default model.

763. MAR09606
   glycine [extracellular] + H+ [cytosol] + Na+ [extracellular] => glycine [cytosol] + H+ [extracellular] + Na+ [cytosol]
   Genes: SLC38A5

764. MAR05124
   glycine [cytosol] <=> glycine [mitochondria]
   Genes: SLC25A38
   Evidence: PMID 27476175

765. MAR03848
   glycine [cytosol] <=> glycine [peroxisome]

766. Transport of Glycine   via Proton Symport, Reversible, Lysosomal (MAR01386), EC 2.7.1.31
   glycine [lysosome] + H+ [lysosome] <=> glycine [cytosol] + H+ [cytosol]
   Genes: SLC36A1
   Evidence: PMID 11390972, 11959859

767. Secretion of Glycine  via Secretory Vesicle (ATP Driven) (MAR01396)
   ATP [cytosol] + glycine [cytosol] + H2O [cytosol] => ADP [cytosol] + glycine [extracellular] + H+ [cytosol] + Pi [cytosol]
   Genes: SLC32A1
   Evidence: PMID 12750892, 15383652 Closed in the default model.

768. MAR09616
   chloride [extracellular] + glycine [extracellular] + Na+ [extracellular] => chloride [cytosol] + glycine [cytosol] + Na+ [cytosol]
   Genes: SLC6A5 or SLC6A9 Closed in the default model.

769. Hydrolysis of Glycylsarcosine for Uptake (MAR06915)
   H2O + Glycylsarcosine <=> glycine + sarcosine  (cytosol)
   Genes: TPP1
   Evidence: PMID 6746633, 4778946, 7171621, 3293467

770. Hydrolysis of Glycylproline (MAR07193)
   H2O + L-Prolinylglycine <=> glycine + proline  (cytosol)
   Genes: PEPD
   Evidence: PMID 15552267

771. Hydrolysis of Glycylleucine (MAR11411)
   H2O + Glycylleucine <=> glycine + leucine  (cytosol)
   Genes: DPEP1 or CNDP2
   Evidence: PMID 4074331, 964683

772. Hydrolysis of Prolylglycine (MAR11414)
   H2O + Glycylproline <=> glycine + proline  (cytosol)
   Genes: PEPD
   Evidence: PMID 14580160, 2317925, 18340504

773. MAR05087
   proline [cytosol] => proline [extracellular]
   Genes: SLC7A2 or SLC7A8 or SLC7A5 or SLC36A1 or SLC7A1 or SLC43A1 or SLC7A7 or SLC7A3 or SLC43A2
   Evidence: PMID 12930836, 16288981, 911815, 10049700, 10574970, 11389679, 11557028, 11564694, 12824232, 14574404 Closed in the default model.

774. MAR05322
   Na+ [extracellular] + proline [extracellular] => Na+ [cytosol] + proline [cytosol]
   Genes: SLC6A7 or SLC6A15 or SLC38A1 or SLC38A2 or SLC38A4 or SLC6A20
   Evidence: PMID 12845534, 10823827, 11452978, 15632147 Closed in the default model.

775. MAR05506
   proline [cytosol] + serine [extracellular] <=> proline [extracellular] + serine [cytosol]
   Genes: SLC7A5
   Evidence: PMID 14770309, 14770310

776. MAR05517
   methionine [cytosol] + proline [extracellular] <=> methionine [extracellular] + proline [cytosol]
   Genes: SLC7A5
   Evidence: PMID 14770309, 14770310

777. MAR05500
   methionine [cytosol] + serine [extracellular] <=> methionine [extracellular] + serine [cytosol]
   Genes: SLC7A5
   Evidence: PMID 14770309, 14770310

778. MAR05512
   methionine [cytosol] + tryptophan [extracellular] <=> methionine [extracellular] + tryptophan [cytosol]
   Genes: SLC7A5
   Evidence: PMID 14770309, 14770310

779. MAR05513
   methionine [cytosol] + phenylalanine [extracellular] <=> methionine [extracellular] + phenylalanine [cytosol]
   Genes: SLC7A5
   Evidence: PMID 14770309, 14770310

780. MAR05514
   methionine [cytosol] + tyrosine [extracellular] <=> methionine [extracellular] + tyrosine [cytosol]
   Genes: SLC7A5
   Evidence: PMID 14770309, 14770310

781. MAR05516
   leucine [cytosol] + methionine [extracellular] <=> leucine [extracellular] + methionine [cytosol]
   Genes: SLC7A5 and SLC3A2
   Evidence: PMID 14770309, 14770310

782. MAR05315
   leucine [extracellular] + Na+ [extracellular] => leucine [cytosol] + Na+ [cytosol]
   Genes: SLC7A2 or SLC6A15 or SLC38A1 or SLC38A2 or SLC38A4 or SLC7A1 or SLC7A3 or SLC3A2 or SLC6A19 or SLC6A14
   Evidence: PMID 12930836, 17322374 Closed in the default model.

783. MAR05085
   leucine [cytosol] => leucine [extracellular]
   Genes: (SLC7A8 and SLC3A2) or SLC7A2 or SLC7A5 or SLC36A1 or SLC7A1 or SLC43A1 or SLC7A7 or SLC7A3 or SLC43A2
   Evidence: PMID 12930836, 16288981, 911815, 10049700, 10574970, 11389679, 11557028, 11564694, 12824232, 14574404 Closed in the default model.

784. MAR05505
   leucine [cytosol] + serine [extracellular] <=> leucine [extracellular] + serine [cytosol]
   Genes: SLC7A5
   Evidence: PMID 14770309, 14770310

785. MAR05526
   leucine [cytosol] + tryptophan [extracellular] <=> leucine [extracellular] + tryptophan [cytosol]
   Genes: SLC7A5
   Evidence: PMID 14770309, 14770310

786. MAR05543
   leucine [cytosol] + tyrosine [extracellular] <=> leucine [extracellular] + tyrosine [cytosol]
   Genes: SLC7A5
   Evidence: PMID 14770309, 14770310

787. MAR05557
   leucine [cytosol] + proline [extracellular] <=> leucine [extracellular] + proline [cytosol]
   Genes: SLC7A5
   Evidence: PMID 14770309, 14770310

788. MAR05559
   leucine [cytosol] + valine [extracellular] <=> leucine [extracellular] + valine [cytosol]
   Genes: SLC7A5
   Evidence: PMID 14770309, 14770310

789. MAR05560
   leucine [cytosol] + threonine [extracellular] <=> leucine [extracellular] + threonine [cytosol]
   Genes: SLC7A5
   Evidence: PMID 14770309, 14770310

790. MAR05561
   homoserine [cytosol] + leucine [extracellular] <=> homoserine [extracellular] + leucine [cytosol]
   Genes: SLC7A5
   Evidence: PMID 14770309, 14770310

791. MAR05441
   homoserine [cytosol] <=> homoserine [extracellular]
   Genes: SLC43A1
   Evidence: PMID 12930836, 16288981, 911815, 10049700, 10574970, 11389679, 11557028, 11564694, 12824232, 14574404

792. MAR05510
   homoserine [cytosol] + serine [extracellular] <=> homoserine [extracellular] + serine [cytosol]
   Genes: SLC7A5
   Evidence: PMID 14770309, 14770310

793. MAR05521
   homoserine [cytosol] + methionine [extracellular] <=> homoserine [extracellular] + methionine [cytosol]
   Genes: SLC7A5
   Evidence: PMID 14770309, 14770310

794. MAR05548
   homoserine [cytosol] + tyrosine [extracellular] <=> homoserine [extracellular] + tyrosine [cytosol]
   Genes: SLC7A5
   Evidence: PMID 14770309, 14770310

795. MAR05566
   homoserine [cytosol] + proline [extracellular] <=> homoserine [extracellular] + proline [cytosol]
   Genes: SLC7A5
   Evidence: PMID 14770309, 14770310

796. MAR05573
   homoserine [cytosol] + valine [extracellular] <=> homoserine [extracellular] + valine [cytosol]
   Genes: SLC7A5
   Evidence: PMID 14770309, 14770310

797. MAR05575
   homoserine [cytosol] + threonine [extracellular] <=> homoserine [extracellular] + threonine [cytosol]
   Genes: SLC7A5
   Evidence: PMID 14770309, 14770310

798. MAR05577
   homoserine [cytosol] + isoleucine [extracellular] <=> homoserine [extracellular] + isoleucine [cytosol]
   Genes: SLC7A5
   Evidence: PMID 14770309, 14770310

799. MAR05800
   homoserine [extracellular] + Na+ [extracellular] + serine [cytosol] => homoserine [cytosol] + Na+ [cytosol] + serine [extracellular]
   Genes: SLC7A6
   Evidence: PMID 14770309, 14770310

800. MAR05531
   homoserine [cytosol] + tryptophan [extracellular] => homoserine [extracellular] + tryptophan [cytosol]
   Genes: SLC7A5 or ABCA1
   Evidence: PMID 14770309, 14770310 Closed in the default model.

801. MAR05801
   homoserine [extracellular] + methionine [cytosol] + Na+ [extracellular] => homoserine [cytosol] + methionine [extracellular] + Na+ [cytosol]
   Genes: SLC7A6
   Evidence: PMID 14770309, 14770310

802. MAR05540
   homoserine [cytosol] + phenylalanine [extracellular] => homoserine [extracellular] + phenylalanine [cytosol]
   Genes: SLC7A5 or ABCA1
   Evidence: PMID 14770309, 14770310 Closed in the default model.

803. MAR05802
   homoserine [extracellular] + Na+ [extracellular] + tryptophan [cytosol] => homoserine [cytosol] + Na+ [cytosol] + tryptophan [extracellular]
   Genes: SLC7A6
   Evidence: PMID 14770309, 14770310

804. MAR05645
   homoserine [cytosol] + Na+ [extracellular] + serine [extracellular] => homoserine [extracellular] + Na+ [cytosol] + serine [cytosol]
   Genes: SLC7A6 or SLC7A5
   Evidence: PMID 14770309, 14770310

805. MAR05803
   homoserine [extracellular] + Na+ [extracellular] + phenylalanine [cytosol] => homoserine [cytosol] + Na+ [cytosol] + phenylalanine [extracellular]
   Genes: SLC7A6
   Evidence: PMID 14770309, 14770310

806. MAR05660
   homoserine [cytosol] + methionine [extracellular] + Na+ [extracellular] => homoserine [extracellular] + methionine [cytosol] + Na+ [cytosol]
   Genes: SLC7A6 or SLC7A5
   Evidence: PMID 14770309, 14770310

807. MAR05804
   homoserine [extracellular] + Na+ [extracellular] + tyrosine [cytosol] => homoserine [cytosol] + Na+ [cytosol] + tyrosine [extracellular]
   Genes: SLC7A6
   Evidence: PMID 14770309, 14770310

808. MAR05675
   homoserine [cytosol] + Na+ [extracellular] + tryptophan [extracellular] => homoserine [extracellular] + Na+ [cytosol] + tryptophan [cytosol]
   Genes: SLC7A6 or SLC7A5
   Evidence: PMID 14770309, 14770310

809. MAR05806
   homoserine [extracellular] + leucine [cytosol] + Na+ [extracellular] => homoserine [cytosol] + leucine [extracellular] + Na+ [cytosol]
   Genes: SLC7A6
   Evidence: PMID 14770309, 14770310

810. MAR05690
   homoserine [cytosol] + Na+ [extracellular] + phenylalanine [extracellular] => homoserine [extracellular] + Na+ [cytosol] + phenylalanine [cytosol]
   Genes: SLC7A6
   Evidence: PMID 14770309, 14770310

811. MAR05807
   homoserine [extracellular] + Na+ [extracellular] + proline [cytosol] => homoserine [cytosol] + Na+ [cytosol] + proline [extracellular]
   Genes: SLC7A6
   Evidence: PMID 14770309, 14770310

812. MAR05705
   homoserine [cytosol] + Na+ [extracellular] + tyrosine [extracellular] => homoserine [extracellular] + Na+ [cytosol] + tyrosine [cytosol]
   Genes: SLC7A6
   Evidence: PMID 14770309, 14770310

813. MAR05809
   homoserine [extracellular] + Na+ [extracellular] + valine [cytosol] => homoserine [cytosol] + Na+ [cytosol] + valine [extracellular]
   Genes: SLC7A6
   Evidence: PMID 14770309, 14770310

814. MAR05735
   homoserine [cytosol] + leucine [extracellular] + Na+ [extracellular] => homoserine [extracellular] + leucine [cytosol] + Na+ [cytosol]
   Genes: SLC7A6
   Evidence: PMID 14770309, 14770310

815. MAR05810
   homoserine [extracellular] + Na+ [extracellular] + threonine [cytosol] => homoserine [cytosol] + Na+ [cytosol] + threonine [extracellular]
   Genes: SLC7A6
   Evidence: PMID 14770309, 14770310

816. MAR05750
   homoserine [cytosol] + Na+ [extracellular] + proline [extracellular] => homoserine [extracellular] + Na+ [cytosol] + proline [cytosol]
   Genes: SLC7A6
   Evidence: PMID 14770309, 14770310

817. MAR05811
   homoserine [extracellular] + isoleucine [cytosol] + Na+ [extracellular] => homoserine [cytosol] + isoleucine [extracellular] + Na+ [cytosol]
   Genes: SLC7A6
   Evidence: PMID 14770309, 14770310

818. MAR05780
   homoserine [cytosol] + Na+ [extracellular] + valine [extracellular] => homoserine [extracellular] + Na+ [cytosol] + valine [cytosol]
   Genes: SLC7A6
   Evidence: PMID 14770309, 14770310

819. MAR05897
   homoserine [extracellular] + lysine [cytosol] + Na+ [extracellular] => homoserine [cytosol] + lysine [extracellular] + Na+ [cytosol]
   Genes: SLC7A6
   Evidence: PMID 14770309, 14770310

820. MAR05795
   homoserine [cytosol] + Na+ [extracellular] + threonine [extracellular] => homoserine [extracellular] + Na+ [cytosol] + threonine [cytosol]
   Genes: SLC7A6
   Evidence: PMID 14770309, 14770310

821. MAR05899
   homoserine [extracellular] + Na+ [extracellular] + ornithine [cytosol] => homoserine [cytosol] + Na+ [cytosol] + ornithine [extracellular]
   Genes: SLC7A6
   Evidence: PMID 14770309, 14770310

822. MAR05826
   homoserine [cytosol] + isoleucine [extracellular] + Na+ [extracellular] => homoserine [extracellular] + isoleucine [cytosol] + Na+ [cytosol]
   Genes: SLC7A6
   Evidence: PMID 14770309, 14770310

823. MAR05900
   histidine [cytosol] + homoserine [extracellular] + Na+ [extracellular] => histidine [extracellular] + homoserine [cytosol] + Na+ [cytosol]
   Genes: SLC7A6
   Evidence: PMID 14770309, 14770310

824. MAR05958
   histidine [extracellular] + serine [cytosol] => histidine [cytosol] + serine [extracellular]
   Genes: SLC7A9 and SLC7A6 and SLC3A1
   Evidence: PMID 14770309, 14770310 Closed in the default model.

825. MAR05845
   histidine [cytosol] + Na+ [extracellular] + serine [extracellular] => histidine [extracellular] + Na+ [cytosol] + serine [cytosol]
   Genes: SLC7A6
   Evidence: PMID 14770309, 14770310

826. MAR05959
   histidine [extracellular] + methionine [cytosol] => histidine [cytosol] + methionine [extracellular]
   Genes: SLC7A9 and SLC7A6 and SLC3A1
   Evidence: PMID 14770309, 14770310 Closed in the default model.

827. MAR05850
   histidine [cytosol] + methionine [extracellular] + Na+ [extracellular] => histidine [extracellular] + methionine [cytosol] + Na+ [cytosol]
   Genes: SLC7A6
   Evidence: PMID 14770309, 14770310

828. MAR05960
   histidine [extracellular] + tryptophan [cytosol] => histidine [cytosol] + tryptophan [extracellular]
   Genes: SLC7A9 and SLC7A6 and SLC3A1
   Evidence: PMID 14770309, 14770310 Closed in the default model.

829. MAR05855
   histidine [cytosol] + Na+ [extracellular] + tryptophan [extracellular] => histidine [extracellular] + Na+ [cytosol] + tryptophan [cytosol]
   Genes: SLC7A6
   Evidence: PMID 14770309, 14770310

830. MAR05961
   histidine [extracellular] + phenylalanine [cytosol] => histidine [cytosol] + phenylalanine [extracellular]
   Genes: SLC7A9 and SLC7A6 and SLC3A1
   Evidence: PMID 14770309, 14770310 Closed in the default model.

831. MAR05860
   histidine [cytosol] + Na+ [extracellular] + phenylalanine [extracellular] => histidine [extracellular] + Na+ [cytosol] + phenylalanine [cytosol]
   Genes: SLC7A6
   Evidence: PMID 14770309, 14770310

832. MAR05962
   histidine [extracellular] + tyrosine [cytosol] => histidine [cytosol] + tyrosine [extracellular]
   Genes: SLC7A9 and SLC7A6 and SLC3A1
   Evidence: PMID 14770309, 14770310 Closed in the default model.

833. MAR05865
   histidine [cytosol] + Na+ [extracellular] + tyrosine [extracellular] => histidine [extracellular] + Na+ [cytosol] + tyrosine [cytosol]
   Genes: SLC7A6
   Evidence: PMID 14770309, 14770310

834. MAR05964
   histidine [extracellular] + leucine [cytosol] => histidine [cytosol] + leucine [extracellular]
   Genes: SLC7A9 and SLC7A6 and SLC3A1
   Evidence: PMID 14770309, 14770310 Closed in the default model.

835. MAR05875
   histidine [cytosol] + leucine [extracellular] + Na+ [extracellular] => histidine [extracellular] + leucine [cytosol] + Na+ [cytosol]
   Genes: SLC7A6
   Evidence: PMID 14770309, 14770310

836. MAR05965
   histidine [extracellular] + proline [cytosol] => histidine [cytosol] + proline [extracellular]
   Genes: SLC7A9 and SLC7A6 and SLC3A1
   Evidence: PMID 14770309, 14770310 Closed in the default model.

837. MAR05880
   histidine [cytosol] + Na+ [extracellular] + proline [extracellular] => histidine [extracellular] + Na+ [cytosol] + proline [cytosol]
   Genes: SLC7A6
   Evidence: PMID 14770309, 14770310

838. MAR05967
   histidine [extracellular] + valine [cytosol] => histidine [cytosol] + valine [extracellular]
   Genes: SLC7A9 and SLC7A6 and SLC3A1
   Evidence: PMID 14770309, 14770310 Closed in the default model.

839. MAR05890
   histidine [cytosol] + Na+ [extracellular] + valine [extracellular] => histidine [extracellular] + Na+ [cytosol] + valine [cytosol]
   Genes: SLC7A6
   Evidence: PMID 14770309, 14770310

840. MAR05968
   histidine [extracellular] + threonine [cytosol] => histidine [cytosol] + threonine [extracellular]
   Genes: SLC7A9 and SLC7A6 and SLC3A1
   Evidence: PMID 14770309, 14770310 Closed in the default model.

841. MAR05895
   histidine [cytosol] + Na+ [extracellular] + threonine [extracellular] => histidine [extracellular] + Na+ [cytosol] + threonine [cytosol]
   Genes: SLC7A6
   Evidence: PMID 14770309, 14770310

842. MAR05969
   histidine [extracellular] + homoserine [cytosol] => histidine [cytosol] + homoserine [extracellular]
   Genes: SLC7A9 and SLC7A6 and SLC3A1
   Evidence: PMID 14770309, 14770310 Closed in the default model.

843. MAR05905
   histidine [cytosol] + isoleucine [extracellular] + Na+ [extracellular] => histidine [extracellular] + isoleucine [cytosol] + Na+ [cytosol]
   Genes: SLC7A6
   Evidence: PMID 14770309, 14770310

844. MAR05970
   histidine [extracellular] + isoleucine [cytosol] => histidine [cytosol] + isoleucine [extracellular]
   Genes: SLC7A9 and SLC7A6 and SLC3A1
   Evidence: PMID 14770309, 14770310 Closed in the default model.

845. MAR06303
   H+ [cytosol] + histidine [cytosol] + lysine [mitochondria] => H+ [mitochondria] + histidine [mitochondria] + lysine [cytosol]
   Genes: SLC25A2
   Evidence: PMID 14598172 Closed in the default model.

846. MAR06304
   histidine [mitochondria] + lysine [cytosol] + H+ [inner mitochondria] => H+ [mitochondria] + histidine [cytosol] + lysine [mitochondria]
   Genes: SLC25A2
   Evidence: PMID 14598172 Closed in the default model.

847. MAR06313
   H+ [cytosol] + histidine [cytosol] + ornithine [mitochondria] => H+ [mitochondria] + histidine [mitochondria] + ornithine [cytosol]
   Genes: SLC25A15 or SLC25A2
   Evidence: PMID 14598172

848. MAR06314
   histidine [mitochondria] + ornithine [cytosol] + H+ [inner mitochondria] => H+ [mitochondria] + histidine [cytosol] + ornithine [mitochondria]
   Genes: SLC25A15 or SLC25A2
   Evidence: PMID 14598172

849. MAR06316
   citrulline [mitochondria] + histidine [cytosol] + H+ [inner mitochondria] => citrulline [cytosol] + H+ [mitochondria] + histidine [mitochondria]
   Genes: SLC25A2
   Evidence: PMID 14598172 Closed in the default model.

850. MAR06305
   citrulline [cytosol] + H+ [cytosol] + lysine [mitochondria] => citrulline [mitochondria] + H+ [mitochondria] + lysine [cytosol]
   Genes: SLC25A2
   Evidence: PMID 14598172 Closed in the default model.

851. MAR06306
   citrulline [mitochondria] + lysine [cytosol] + H+ [inner mitochondria] => citrulline [cytosol] + H+ [mitochondria] + lysine [mitochondria]
   Genes: SLC25A2
   Evidence: PMID 14598172 Closed in the default model.

852. MAR06315
   citrulline [cytosol] + histidine [mitochondria] + H+ [inner mitochondria] => citrulline [mitochondria] + H+ [mitochondria] + histidine [cytosol]
   Genes: SLC25A2
   Evidence: PMID 14598172 Closed in the default model.

853. MAR06317
   citrulline [mitochondria] + ornithine [cytosol] + H+ [inner mitochondria] => citrulline [cytosol] + H+ [mitochondria] + ornithine [mitochondria]
   Genes: SLC25A15 or SLC25A2
   Evidence: PMID 14598172

854. MAR06318
   citrulline [cytosol] + H+ [cytosol] + ornithine [mitochondria] => citrulline [mitochondria] + H+ [mitochondria] + ornithine [cytosol]
   Genes: SLC25A15 or SLC25A2
   Evidence: PMID 14598172

855. MAR06327
   citrulline [mitochondria] + H+ [inner mitochondria] => citrulline [cytosol] + H+ [mitochondria]
   Genes: SLC25A15 or SLC25A2
   Evidence: PMID 14598172, 8132483

856. Citrulline Mitochondrial Transport via Proton Antiport (MAR00124), EC 3.2.1.14
   citrulline [mitochondria] <=> citrulline [cytosol]
   Genes: SLC25A15 or SLC25A2
   Evidence: PMID 14598172

857. Amino Acid-Polyamine-Organocation (Apc) Tcdb:2.A.3.8.15 (MAR02226)
   citrulline [cytosol] + ornithine [extracellular] => citrulline [extracellular] + ornithine [cytosol]
   Genes: SLC7A9
   Evidence: PMID 14770309, 14770310 Closed in the default model.

858. MAR05579
   lysine [cytosol] + ornithine [extracellular] <=> lysine [extracellular] + ornithine [cytosol]
   Genes: SLC7A6 or SLC7A5
   Evidence: PMID 14770309, 14770310

859. MAR05071
   lysine [extracellular] => lysine [cytosol]
   Genes: SLC7A2 or SLC38A4 or SLC7A1 or SLC7A3
   Evidence: PMID 17466261, 7718542, 10049700, 10072483, 10391915, 10574970, 11004451, 11311135, 11389679, 11557028, 11564694, 11742812, 11827462, 12117417, 12824232, 14574404, 14770310, 7690540, 9751058, 9759917, 12883891, 16288981, 1904693, 4424190, 6432599, 9868191, 15465786, 16082501 Closed in the default model.